Chloroalkane and chloroalkene degradation in Sulfolobus islandicus (strain L.S.2.15 / Lassen #1)
Subsystem of Path2Models BMID000000141205, a genome-scale metabolic model of Sulfolobus islandicus (strain L.S.2.15 / Lassen #1). It holds 6 reactions and 3 genes.
The model assigns no subsystems; reactions are grouped by the KEGG pathway of their KEGG reaction, so a group may be only a fragment of its pathway. Arrows are two-way because the pipeline did not curate directions.

reaction | equation | compartment | EC | gene rule | PMID
MNXR15972_i: trans-3-Chloro-2-propene-1-ol:NAD+ oxidoreductase | H(+) + NADH(2-) + trans-3-Chloroallyl aldehyde ⇌ 3-chloroprop-2-en-1-ol + NAD(+) | intracellular | 1.1.1.1 | LS215_RS02130 [LS215_0432] | -
MNXR15973_i: cis-3-chloro-2-propene-1-ol:NAD+ oxidoreductase | H(+) + NADH(2-) + cis-3-Chloroallyl aldehyde ⇌ cis-3-chloroprop-2-en-1-ol + NAD(+) | intracellular | 1.1.1.1 | LS215_RS02130 [LS215_0432] | -
MNXR16009_i: Chloroacetaldehyde:NAD+ oxidoreductase | 2 H(+) + NADH(2-) + chloroacetate ⇌ chloroacetaldehyde + H2O + NAD(+) | intracellular | 1.2.1.-, 1.2.1.3 | aldhT [LS215_2413] | -
MNXR15975_i: R05237 | H2O + trans-3-Chloroallyl aldehyde ⇌ 2 H(+) + 3-chloroacrylate | intracellular | 1.2.1.3 | aldhT [LS215_2413] | -
MNXR59811_i: R05238 | H2O + cis-3-Chloroallyl aldehyde ⇌ 2 H(+) + cis-3-Chloroacrylic acid | intracellular | 1.2.1.3 | aldhT [LS215_2413] | -
MNXR9912_i: Chloroacetic acid halidohydrolase | H(+) + glycolate + Cl(-) ⇌ chloroacetate + H2O | intracellular | 3.8.1.10, 3.8.1.2, 3.8.1.3, 3.8.1.9 | MetaCyc_GHOW_1204_MONOMER | -